Taurine and hypotaurine metabolism in Escherichia coli O127:H6 (strain E2348/69 / EPEC)
Subsystem of Path2Models BMID000000140531, a genome-scale metabolic model of Escherichia coli O127:H6 (strain E2348/69 / EPEC). It holds 8 reactions and 17 genes.
The model assigns no subsystems; reactions are grouped by the KEGG pathway of their KEGG reaction, so a group may be only a fragment of its pathway. Arrows are two-way because the pipeline did not curate directions.

1. acetyl-CoA:phosphate acetyltransferase, EC 2.3.1.8
   CoA + acetyl phosphate(2-) <-> acetyl-CoA(4-) + phosphate  (intracellular)
   Genes: E2348C_2437 or E2348C_2692 or MetaCyc_GJAO_2516_MONOMER or MetaCyc_GJAO_2780_MONOMER

2. 3-Sulfo-L-alanine carboxy-lyase (taurine-forming), EC 4.1.1.-, 4.1.1.15, 4.1.1.29
   H(+) + L-cysteate(1-) <-> CO(2) + taurine  (intracellular)
   Genes: E2348C_1620 or E2348C_3759

3. Taurine, 2-oxoglutarate:O2 oxidoreductase (sulfite-forming), EC 1.14.11.17
   CO(2) + ammonioacetaldehyde + succinate(2-) + HSO(3)(-) <-> 2-oxoglutarate + taurine + dioxygen  (intracellular)
   Genes: E2348C_0308 or MetaCyc_GJAO_320_MONOMER

4. L-glutamate:NAD+ oxidoreductase (deaminating), EC 1.4.1.2, 1.4.1.3, 1.4.1.4
   H2O + NAD(+) + L-glutamate <-> H(+) + NADH(2-) + NH4(+) + 2-oxoglutarate  (intracellular)
   Genes: E2348C_1889 or E2348C_0921 or E2348C_3491 or E2348C_3492

5. L-Alanine:NAD+ oxidoreductase (deaminating), EC 1.4.1.1
   H2O + L-alanine zwitterion + NAD(+) <-> H(+) + NADH(2-) + NH4(+) + pyruvate  (intracellular)
   Genes: E2348C_2430

6. (5-L-glutamyl)-peptide:taurine 5-glutamyltransferase, EC 2.3.2.2
   taurine + (5-L-Glutamyl)-peptide <-> a peptide + 5-Glutamyl-taurine  (intracellular)
   Genes: E2348C_3687

7. 3-Sulfino-L-alanine carboxy-lyase, EC 4.1.1.15, 4.1.1.29
   H(+) + 3-sulfino-L-alanine <-> CO(2) + hypotaurine zwitterion  (intracellular)
   Genes: E2348C_1620 or E2348C_3759

8. ATP:acetate phosphotransferase, EC 2.7.2.1, 2.7.2.15
   acetyl phosphate(2-) + ADP <-> acetate + ATP  (intracellular)
   Genes: E2348C_2436 or MetaCyc_GJAO_2515_MONOMER or MetaCyc_GJAO_3528_MONOMER